GCF_900114575.1 (pascalaldo/bigg_models_data): Purine metabolism
Organism: an organism or community that the file does not name
7 reactions and 4 genes.
The model file names no subsystems; reactions are grouped by the subsystem or pathway that their identifiers have in BiGG, VMH, KEGG or MetaCyc, so a group may be only a fragment of its pathway.

- DGDP + H+ + Phosphoenolpyruvate => DGTP + Pyruvate in the cytosol. DGTP:pyruvate 2-O-phosphotransferase, cytosol (EC 2.7.1.40), encoded by CLOINNGCF_900114575_06790. Rhea 30791, 30792; KEGG R01858; MetaNetX MNXR95613.
- ATP + Reduced FMN => DATP + FMN C17H19N4O9P + H2O in the cytosol. ANTDR, encoded by CLOINNGCF_900114575_12225.
- ATP + GTP + 6 H+ => AMP + PppGpp in the cytosol. GDPDPKE, encoded by CLOINNGCF_900114575_20030.
- H2O + PppGpp => GTP + 7 H+ + Diphosphate in the cytosol. PPGPPDPE, encoded by CLOINNGCF_900114575_20030.
- ATP + IDP <=> ADP + ITP in the cytosol. Nucleoside diphosphate kinase  ATPIDP (EC 2.7.4.6), encoded by CLOINNGCF_900114575_01385. Rhea 30347, 30348; KEGG R00722; MetaNetX MNXR101941.
- Reduced FMN + GTP => DGTP + FMN C17H19N4O9P + H2O in the cytosol. RNTR2_2, encoded by CLOINNGCF_900114575_12225.
- DADP + H+ + Phosphoenolpyruvate => DATP + Pyruvate in the cytosol. DATP:pyruvate O2-phosphotransferase Purine metabolism EC:2.7.1.40, encoded by CLOINNGCF_900114575_06790. Rhea 30727, 30728; KEGG R01138; MetaNetX MNXR97145.